# Cardiolipin Biosynthesis CL(15:0/17:0/a-17:0/22:0) (SMP0205026)

Organism: Homo sapiens
Category: Metabolite Pathway / Metabolic

## Description
Cardiolipin (CL) is an important component of the inner mitochondrial membrane where it constitutes about 20% of the total lipid composition. It is essential for the optimal function of numerous enzymes that are involved in mitochondrial energy metabolism (Wikipedia). Cardiolipin biosynthesis occurs mainly in the mitochondria, but there also exists an alternative synthesis route for CDP-diacylglycerol that takes place in the endoplasmic reticulum. This second route may supplement this pathway. All membrane-localized enzymes are coloured dark green in the image. First, dihydroxyacetone phosphate (or glycerone phosphate) from glycolysis is used by the cytosolic enzyme glycerol-3-phosphate dehydrogenase [NAD(+)] to synthesize sn-glycerol 3-phosphate. Second, the mitochondrial outer membrane enzyme glycerol-3-phosphate acyltransferase esterifies an acyl-group to the sn-1 position of sn-glycerol 3-phosphate to form 1-acyl-sn-glycerol 3-phosphate (lysophosphatidic acid or LPA). Third, the enzyme 1-acyl-sn-glycerol-3-phosphate acyltransferase converts LPA into phosphatidic acid (PA or 1,2-diacyl-sn-glycerol 3-phosphate) by esterifying an acyl-group to the sn-2 position of the glycerol backbone. PA is then transferred to the inner mitochondrial membrane to continue cardiolipin synthesis. Fourth, magnesium-dependent phosphatidate cytidylyltransferase catalyzes the conversion of PA into CDP-diacylglycerol. Fifth, CDP-diacylglycerol--glycerol-3-phosphate 3-phosphatidyltransferase synthesizes phosphatidylglycerophosphate (PGP). Sixth, phosphatidylglycerophosphatase and protein-tyrosine phosphatase dephosphorylates PGP to form phosphatidylglycerol (PG). Last, cardiolipin synthase catalyzes the synthesis of cardiolipin by transferring a phosphatidyl group from a second CDP-diacylglycerol to PG. It requires a divalent metal cation cofactor.

## References
PMID 16678169, PMID 21173190, PMID 22409430, PMID 18238778, PMID 16460752, PMID 24549054, PMID 7772607, PMID 14702039, PMID 17974005